Pathway: Arginine biosynthesis - Staphylococcus aureus subsp. aureus COL (MRSA)
KEGG pathway sac00220
Organism: Staphylococcus aureus subsp. aureus COL (MRSA) (Prokaryotes > Bacteria > Bacilli > Staphylococcus)
Projected from a reference pathway through KEGG orthologs, so not all of it need apply to this organism.
Class: Metabolism > Amino acid metabolism

## Arginine biosynthesis, ornithine => arginine (module M00844, complete in this genome)
1) Carbamoyl phosphate + L-Ornithine => L-Citrulline. Carbamoyl phosphate + L-Ornithine <=> Orthophosphate + L-Citrulline (R01398, EC 2.1.3.3). Catalysed by ornithine carbamoyltransferase: arcB1 (SACOL1181), arcB2 (SACOL2656).
2) L-Citrulline + L-Aspartate => N-(L-Arginino)succinate. ATP + L-Citrulline + L-Aspartate <=> AMP + Diphosphate + N-(L-Arginino)succinate (R01954, EC 6.3.4.5). Catalysed by argininosuccinate synthase: argG (SACOL0964).
3) N-(L-Arginino)succinate => L-Arginine + Fumarate. N-(L-Arginino)succinate <=> Fumarate + L-Arginine (R01086, EC 4.3.2.1). Catalysed by argininosuccinate lyase: argH (SACOL0963).

## Ornithine-ammonia cycle (module M00978, partly present)
1) Ammonia => L-Glutamine. ATP + L-Glutamate + Ammonia <=> ADP + Orthophosphate + L-Glutamine (R00253, EC 6.3.1.2). Catalysed by glutamine synthetase: femC (SACOL1329).
2) L-Glutamine => Carbamoyl phosphate. 2 ATP + L-Glutamine + HCO3- + H2O <=> 2 ADP + Orthophosphate + L-Glutamate + Carbamoyl phosphate (R00575, EC 6.3.5.5). Catalysed by carbamoyl-phosphate synthase large subunit: carB (SACOL1215); carbamoyl-phosphate synthase small subunit: carA (SACOL1214).
3) Carbamoyl phosphate => L-Citrulline. Reaction R01398 (arcB1, arcB2), as in step 1 of module M00844.
4) L-Citrulline => N-(L-Arginino)succinate. Reaction R01954 (argG), as in step 2 of module M00844.
5) N-(L-Arginino)succinate => L-Arginine. Reaction R01086 (argH), as in step 3 of module M00844.
6) L-Arginine => CO2 + Ammonia. Reaction R13308. No gene is listed for this step.

## Ornithine biosynthesis, glutamate => ornithine (module M00028, partly present)
1) L-Glutamate => N-Acetyl-L-glutamate. Acetyl-CoA + L-Glutamate <=> CoA + N-Acetyl-L-glutamate (R00259, EC 2.3.1.1). Catalysed by glutamate N-acetyltransferase / amino-acid N-acetyltransferase: argJ (SACOL0168).
2) N-Acetyl-L-glutamate => N-Acetyl-L-glutamate 5-phosphate. ATP + N-Acetyl-L-glutamate <=> ADP + N-Acetyl-L-glutamate 5-phosphate (R02649, EC 2.7.2.8). Catalysed by acetylglutamate kinase: argB (SACOL0167).
3) N-Acetyl-L-glutamate 5-phosphate => N-Acetyl-L-glutamate 5-semialdehyde. N-Acetyl-L-glutamate 5-semialdehyde + Orthophosphate + NADP+ <=> N-Acetyl-L-glutamate 5-phosphate + NADPH + H+ (R03443, EC 1.2.1.38). Catalysed by N-acetyl-gamma-glutamyl-phosphate reductase: argC1 (SACOL0169).
4) N-Acetyl-L-glutamate 5-semialdehyde => N-Acetylornithine. Reaction R02283. No gene is listed for this step.
5) N-Acetylornithine <=> L-Ornithine. N-Acetylornithine + L-Glutamate <=> L-Ornithine + N-Acetyl-L-glutamate (R02282, EC 2.3.1.35). Catalysed by glutamate N-acetyltransferase / amino-acid N-acetyltransferase: argJ.

## Further reactions
- L-Arginine => L-Ornithine + Urea. L-Arginine + H2O <=> L-Ornithine + Urea (R00551, EC 3.5.3.1). Catalysed by arginase: rocF (SACOL2154).
- L-Glutamate <=> Ammonia. L-Glutamate + NAD+ + H2O <=> 2-Oxoglutarate + Ammonia + NADH + H+ (R00243, EC 1.4.1.2). Catalysed by glutamate dehydrogenase: gluD (SACOL0961).
- Ammonia <=> Carbamoyl phosphate. ATP + Ammonia + HCO3- <=> ADP + Carbamoyl phosphate + H2O (R00150, EC 2.7.2.2). Catalysed by carbamate kinase: arcC1 (SACOL1182), arcC2 (SACOL2654).
- L-Arginine <=> L-Citrulline. L-Arginine + H2O <=> L-Citrulline + Ammonia (R00552, EC 3.5.3.6). Catalysed by arginine deiminase: arcA (SACOL2657).
- L-Arginine <=> L-Citrulline. 2 L-Arginine + 3 Reduced flavodoxin + 4 Oxygen <=> 2 L-Citrulline + 2 Nitric oxide + 3 Oxidized flavodoxin + 4 H2O (R11711, EC 1.14.14.47). Catalysed by nitric-oxide synthase, bacterial: SACOL1976.
- L-Glutamine => Ammonia. L-Glutamine + H2O <=> L-Glutamate + Ammonia (R00256, EC 3.5.1.2, 6.3.5.5). Catalysed by carbamoyl-phosphate synthase large subunit: carB; carbamoyl-phosphate synthase small subunit: carA; phosphoribosylformylglycinamidine synthase subunit PurQ / glutaminase: purQ (SACOL1077).
- Urea => Ammonia + HCO3-. Urea + 2 H2O <=> HCO3- + 2 Ammonia (R13420, EC 3.5.1.5). Catalysed by urease subunit alpha: ureC (SACOL2282); urease subunit beta: ureB (SACOL2281); urease subunit gamma: ureA (SACOL2280).

## Modules complete in this genome
- Arginine biosynthesis, ornithine => arginine (M00844)
